One subsystem of Path2Models BMID000000141694, a genome-scale metabolic model of Methanoplanus petrolearius (strain DSM 11571 / OCM 486 / SEBR 4847): 13 reactions and 28 genes.
The model assigns no subsystems; reactions are grouped by the KEGG pathway of their KEGG reaction, so a group may be only a fragment of its pathway. Arrows are two-way because the pipeline did not curate directions.

1. CTP:riboflavin 5'-phosphotransferase, EC 2.7.1.161
   H(+) + CDP + flavin mononucleotide <=> riboflavin + CTP(3-)  (intracellular)
   Genes: MPET_RS02810 [Mpet_0554] or MetaCyc_GHOF_564_MONOMER

2. 6,7-Dimethyl-8-(1-D-ribityl)lumazine:6,7-dimethyl-8-(1-D-ribityl)lumazine 2,3-butanediyltransferase, EC 2.5.1.9
   H(+) + riboflavin + 5-amino-6-(D-ribitylamino)uracil <=> H(+) + 2 6,7-dimethyl-8-(1-D-ribityl)lumazine  (intracellular)
   Genes: ribC [Mpet_0320] or MetaCyc_GHOF_324_MONOMER or MetaCyc_GHOF_325_MONOMER

3. 5-amino-6-(D-ribitylamino)uracil butanedionetransferase, EC 2.5.1.78, 2.5.1.9
   H(+) + 6,7-dimethyl-8-(1-D-ribityl)lumazine + 2 H2O + phosphate <=> H(+) + 1-deoxy-L-glycero-tetrulose 4-phosphate + 5-amino-6-(D-ribitylamino)uracil  (intracellular)
   Genes: ribH [Mpet_0319] or MetaCyc_GHOF_324_MONOMER

4. R07280, EC 3.1.3.-
   5-amino-6-(D-ribitylamino)uracil + phosphate <=> 5-amino-6-(5-phospho-D-ribitylamino)uracil + H2O  (intracellular)

5. 5-amino-6-(5-phosphoribitylamino)uracil:NADP+ 1'-oxidoreductase, EC 1.1.1.193
   H(+) + 5-amino-6-(5-phospho-D-ribosylamino)uracil + NADPH <=> 5-amino-6-(5-phospho-D-ribitylamino)uracil + NADP(+)  (intracellular)
   Genes: MetaCyc_GHOF_2539_MONOMER or MetaCyc_GHOF_1839_MONOMER

6. 2,5-diamino-6-(5-phospho-D-ribitylamino)pyrimidin-4(3H)-one:NADP+ 1'-oxidoreductase, EC 1.1.1.302
   H(+) + NADPH + 2,5-diamino-4-hydroxy-6-(5-phosphonatoribosylamino)pyrimidine(3-) <=> 2,5-diamino-6-(1-D-ribitylamino)pyrimidin-4(3H)-one 5'-phosphate + NADP(+)  (intracellular)
   Genes: MPET_RS03970 [Mpet_0779] or MPET_RS09110 [Mpet_1801] or MPET_RS12535 [Mpet_2483]

7. 2,5-diamino-6-(5-phospho-D-ribitylamino)pyrimidin-4(3H)-one:NAD+ 1'-oxidoreductase, EC 1.1.1.302
   H(+) + NADH(2-) + 2,5-diamino-4-hydroxy-6-(5-phosphonatoribosylamino)pyrimidine(3-) <=> 2,5-diamino-6-(1-D-ribitylamino)pyrimidin-4(3H)-one 5'-phosphate + NAD(+)  (intracellular)
   Genes: MPET_RS03970 [Mpet_0779] or MPET_RS09110 [Mpet_1801] or MPET_RS12535 [Mpet_2483]

8. FMNH2:NADP+ oxidoreductase, EC 1.5.1.-, 1.5.1.29, 1.5.1.38, 1.5.1.39
   2 H(+) + flavin mononucleotide + NADPH <=> FMNH2 + NADP(+)  (intracellular)
   Genes: MetaCyc_GHOF_179_MONOMER or MetaCyc_GHOF_282_MONOMER or MetaCyc_GHOF_331_MONOMER or MetaCyc_GHOF_650_MONOMER or MetaCyc_GHOF_857_MONOMER or MetaCyc_GHOF_1170_MONOMER or MetaCyc_GHOF_1676_MONOMER or MetaCyc_GHOF_1763_MONOMER or MetaCyc_GHOF_2575_MONOMER or MetaCyc_GHOF_2675_MONOMER or MetaCyc_GHOF_2676_MONOMER or MetaCyc_GHOF_2681_MONOMER or MetaCyc_GHOF_2864_MONOMER

9. D-ribulose 5-phosphate formate-lyase (L-3,4-dihydroxybutan-2-one 4-phosphate-forming), EC 4.1.99.12
   H(+) + 1-deoxy-L-glycero-tetrulose 4-phosphate + formate <=> D-ribulose 5-phosphate(2-)  (intracellular)
   Genes: ribB [Mpet_0555] or MetaCyc_GHOF_565_MONOMER

10. ATP:riboflavin 5'-phosphotransferase, EC 2.7.1.26
   H(+) + flavin mononucleotide + ADP <=> riboflavin + ATP  (intracellular)
   Genes: MPET_RS02810 [Mpet_0554]

11. ATP:FMN adenylyltransferase, EC 2.7.7.2
   H(+) + ATP + flavin mononucleotide <=> diphosphate(3-) + FAD  (intracellular)
   Genes: MPET_RS02840 [Mpet_0560] or MetaCyc_GHOF_570_MONOMER

12. GTP 8,9-hydrolase (phosphate-forming), EC 3.5.4.29
   3 H2O + GTP <=> 2 H(+) + 2-amino-5-formylamino-6-(1-D-ribosylamino)pyrimidin-4(3H)-one 5'-phosphate + 2 phosphate  (intracellular)

13. 2-amino-5-formylamino-6-(5-phospho-D-ribosylamino)pyrimidin-4(3H)-one amidohydrolase, EC 3.5.1.102
   H2O + 2-amino-5-formylamino-6-(1-D-ribosylamino)pyrimidin-4(3H)-one 5'-phosphate <=> H(+) + formate + 2,5-diamino-4-hydroxy-6-(5-phosphonatoribosylamino)pyrimidine(3-)  (intracellular)

Genes: ribB, MetaCyc_GHOF_565_MONOMER, ribH, MetaCyc_GHOF_324_MONOMER, ribC, MetaCyc_GHOF_325_MONOMER, MPET_RS02810, MetaCyc_GHOF_564_MONOMER, MPET_RS03970, MPET_RS09110, MPET_RS12535, MPET_RS02840, MetaCyc_GHOF_570_MONOMER, MetaCyc_GHOF_179_MONOMER, MetaCyc_GHOF_282_MONOMER, MetaCyc_GHOF_331_MONOMER, MetaCyc_GHOF_650_MONOMER, MetaCyc_GHOF_857_MONOMER, MetaCyc_GHOF_1170_MONOMER, MetaCyc_GHOF_1676_MONOMER, MetaCyc_GHOF_1763_MONOMER, MetaCyc_GHOF_2575_MONOMER, MetaCyc_GHOF_2675_MONOMER, MetaCyc_GHOF_2676_MONOMER, MetaCyc_GHOF_2681_MONOMER, MetaCyc_GHOF_2864_MONOMER, MetaCyc_GHOF_2539_MONOMER, MetaCyc_GHOF_1839_MONOMER

Subsystem: Riboflavin metabolism